One subsystem of AGORA2 Aeromonas hydrophila ML09 119, a genome-scale metabolic model of Aeromonas hydrophila ML09 119, version 2.01: 19 reactions and 25 genes.

reaction | equation | compartment | EC | gene rule | PMID
ATP phosphoribosyltransferase | ATP + 5-Phospho-alpha-D-ribose 1-diphosphate → Diphosphate + 1-(5-Phosphoribosyl)-ATP | cytosol | 2.4.2.17 | 1288394.3.2422_1.peg | -
phosphoribosyl-ATP pyrophosphatase | Water + 1-(5-Phosphoribosyl)-ATP → proton + Diphosphate + 1-(5-Phosphoribosyl)-AMP | cytosol | 3.6.1.31 | 1288394.3.2432_5_4.peg | -
phosphoribosyl-AMP cyclohydrolase | Water + 1-(5-Phosphoribosyl)-AMP → 1-(5-Phosphoribosyl)-5-[(5-phosphoribosylamino)methylideneamino]imidazole-4-carboxamide | cytosol | 3.5.4.19 | 1288394.3.2432_5_4.peg | -
1-(5-phosphoribosyl)-5-[(5-phosphoribosylamino)methylideneamino)imidazole-4-carboxamide isomerase | 1-(5-Phosphoribosyl)-5-[(5-phosphoribosylamino)methylideneamino]imidazole-4-carboxamide ⇌ 5-[(5-phospho-1-deoxyribulos-1-ylamino)methylideneamino]-1-(5-phosphoribosyl)imidazole-4-carboxamide | cytosol | 5.3.1.16 | 1288394.3.2427_6.peg | -
Imidazole-glycerol-3-phosphate synthase | L-glutamine + 5-[(5-phospho-1-deoxyribulos-1-ylamino)methylideneamino]-1-(5-phosphoribosyl)imidazole-4-carboxamide → 5-Amino-1-(5-Phospho-D-ribosyl)imidazole-4-carboxamide + D-erythro-1-(Imidazol-4-yl)glycerol 3-phosphate + L-glutamate + proton | cytosol | 2.4.2.- | 1288394.3.2426_7.peg | -
imidazoleglycerol-phosphate dehydratase | D-erythro-1-(Imidazol-4-yl)glycerol 3-phosphate → Water + 3-(Imidazol-4-yl)-2-oxopropyl phosphate | cytosol | 4.2.1.19 | 1288394.3.2425_11_8.peg | -
Histidinol-phosphate aminotransferase (EC 2.6.1.9) | 2-Oxoglutarate + L-Histidinol phosphate ⇌ L-glutamate + 3-(Imidazol-4-yl)-2-oxopropyl phosphate | cytosol | 2.6.1.9 | 1288394.3.2424_9.peg | -
histidinol-phosphatase | Water + L-Histidinol phosphate → L-Histidinol + hydrogenphosphate | cytosol | 3.1.3.15 | 1288394.3.2425_11_8.peg | -
histidinol dehydrogenase | Water + L-Histidinol + 2 Nicotinamide adenine dinucleotide → 3 proton + L-histidine + 2 Nicotinamide adenine dinucleotide - reduced | cytosol | 1.1.1.23 | 1288394.3.2423_15.peg | -
Histidase | L-histidine → Ammonium + Urocanate | cytosol | 4.3.1.3 | WP_016349147.1 or AHML_RS01925 | -
Urocanase | Water + Urocanate → 4-Imidazolone-5-propanoate | cytosol | 4.2.1.49 | WP_016349146.1 or AHML_RS01920 | -
Imidazolonepropionase | 4-Imidazolone-5-propanoate + Water → N-Formimidoyl-L-glutamate + proton | cytosol | 3.5.2.7 | WP_016349144.1 or AHML_RS01910 | -
formimidoylglutamase | N-Formimidoyl-L-glutamate + Water + proton → Formamide + L-glutamate | cytosol | 3.5.3.8 | AHML_RS01915 or AHML_RS04325 | -
Glutamate Formimidoyltransferase | N-Formimidoyl-L-glutamate + proton + 5,6,7,8-Tetrahydrofolate → 5-Formiminotetrahydrofolate + L-glutamate | cytosol | 2.1.2.5, 4.3.1.4 | - | -
Histidine Decarboxylase | proton + L-histidine → Carbon dioxide + Histamine | cytosol | 4.1.1.22, 4.1.1.28 | AHML_RS03065 or WP_016349356.1 | -
L-histidinol:NAD+ oxidoreductase | L-Histidinol + Nicotinamide adenine dinucleotide ⇌ proton + L-Histidinal + Nicotinamide adenine dinucleotide - reduced | cytosol | - | (WP_016350779.1 or AHML_RS12055) or (WP_016350779.1 or AHML_RS12055) | -
L-histidinal:NAD+ oxidoreductase | Water + L-Histidinal + Nicotinamide adenine dinucleotide → 2 proton + L-histidine + Nicotinamide adenine dinucleotide - reduced | cytosol | - | (AHML_RS12055 or WP_016350779.1) or (WP_016350779.1 or AHML_RS12055) | -
Imidazole Acetaldeyde Dehydrogenase | Water + imidazole-4-acetaldehyde + Nicotinamide adenine dinucleotide → 2 proton + imidazol-4-ylacetate + Nicotinamide adenine dinucleotide - reduced | cytosol | 1.2.1.3 | WP_016349919.1 or AHML_RS06620 or WP_016349065.1 or AHML_RS01245 or AHML_RS08400 | -
N-Formyl-L-aspartate amidohydrolase | Water + N-Formyl-L-aspartate ⇌ L-aspartate + Formate | cytosol | - | AHML_RS22145 | -

Genes: 1288394.3.2422_1.peg, AHML_RS01915, AHML_RS04325, WP_016349147.1, AHML_RS01925, AHML_RS03065, WP_016349356.1, 1288394.3.2423_15.peg, WP_016350779.1, AHML_RS12055, 1288394.3.2425_11_8.peg, 1288394.3.2424_9.peg, 1288394.3.2426_7.peg, WP_016349919.1, AHML_RS06620, WP_016349065.1, AHML_RS01245, AHML_RS08400, WP_016349144.1, AHML_RS01910, AHML_RS22145, 1288394.3.2432_5_4.peg, 1288394.3.2427_6.peg, WP_016349146.1, AHML_RS01920

Subsystem: Histidine metabolism